SRR22360824_bin.17 (ParkinsonLab/Chicken_microbiome): L-isoleucine biosynthesis V
Organism: an organism or community that the file does not name
3 reactions.

1. Acetate:CoA ligase (AMP-forming) (rxn00175_c0), EC 6.2.1.1
   ATP + CoA + Acetate -> PPi + H+ + AMP + Acetyl-CoA  (cytosol)
   KEGG R00235; MetaNetX MNXR95413

2. ATP:acetate adenylyltransferase (rxn00226_c0), EC 6.2.1.1
   ATP + Acetate -> PPi + Acetyl adenylate  (cytosol)
   KEGG R00316; MetaNetX MNXR105307

3. acetyl adenylate:CoA acetyltransferase (rxn00176_c0), EC 6.2.1.1
   CoA + Acetyl adenylate -> H+ + AMP + Acetyl-CoA  (cytosol)
   KEGG R00236; MetaNetX MNXR105304